Lysine metabolism in an organism or community that the file does not name
Subsystem of P2_G7 (Mvgnu/glyclact), a genome-scale metabolic model of an organism or community that the file does not name. It holds 6 reactions and 5 genes.
The model file names no subsystems; reactions are grouped by the subsystem or pathway that their identifiers have in BiGG, VMH, KEGG or MetaCyc, so a group may be only a fragment of its pathway.

1. L-aminoadipate-semialdehyde dehydrogenase (NADH) (AASAD3), EC 1.2.1.31
   L 2 Aminoadipate 6 semialdehyde + H2O + NAD+ → L 2 Aminoadipate + 2 H+ + NADH  (cytosol)

2. 2 aminoadipate transaminase (AATA), EC 2.6.1.39
   2 Oxoadipate + L-Glutamate ⇌ L 2 Aminoadipate + 2-Oxoglutarate  (cytosol)
   Genes: DPBBEEMP_00818 or DPBBEEMP_02117

3. 5-aminopentanoate:2-oxoglutarate aminotransferase (APTNAT), EC 2.6.1.48
   5-Aminopentanoate + 2-Oxoglutarate ⇌ L-Glutamate + 5-Oxopentanoate  (cytosol)

4. Glutarate-semialdehyde:NAD+ oxidoreductase (OXPTNDH), EC 1.2.1.20
   H2O + NAD+ + 5-Oxopentanoate ⇌ Glutarate + 2 H+ + NADH  (cytosol)
   Genes: DPBBEEMP_00959 or DPBBEEMP_01673

5. Glutaryl-CoA synthetase (GLCOAS), EC 6.2.1.6
   ATP + CoA + Glutarate → ADP + Glutaryl-CoA mitochondria + Phosphate  (cytosol)
   Genes: DPBBEEMP_04092

6. Lysine racemase (LYSRC), EC 5.1.1.5, 5.1.1.9
   L-Lysine ⇌ D-Lysine  (cytosol)

Genes: DPBBEEMP_00818, DPBBEEMP_02117, DPBBEEMP_04092, DPBBEEMP_00959, DPBBEEMP_01673